One subsystem of IAI1 (PaulineGHG/aucomana), a genome-scale metabolic model of an organism or community that the file does not name: 3 reactions and 1 gene.

1. GDP-D-mannose dehydratase, NAD(P)-binding
   GDP-α-D-mannose → GDP-4-dehydro-α-D-rhamnose + H2O  (cytosol)
   Genes: ECIAI1_2128

2. RXN-15217
   H+ + 2-GDP-[(2S,3S,6R)-5-amino-6-methyl-3,6-dihydro-2H-pyran-3-ol] → 2-GDP-[(2S,3S,6R)-5-imino-6-methyloxan-3-ol]  (cytosol)

3. RXN-15218
   2-GDP-[(2S,3S,6R)-5-imino-6-methyloxan-3-ol] + H2O → GDP-4-dehydro-3,6-dideoxy-α-D-mannose + ammonium  (cytosol)

Subsystem: GDP-L-colitose biosynthesis